Cardiolipin Biosynthesis CL(18:2(9Z,12Z)/20:5(5Z,8Z,11Z,14Z,17Z)/18:2(9Z,12Z)/20:2(11Z,14Z)) (PW302117)

Organism: Mus musculus
Category: Metabolic
Propagated by homology from PW220069

Reactions among these elements
1. Dihydroxyacetone phosphate + NADH => Glycerol 3-phosphate + NAD; catalyst: Glycerol-3-phosphate dehydrogenase [NAD(+)], cytoplasmic (Gpd1)
2. CDP-DG(18:2(9Z,12Z)/20:5(5Z,8Z,11Z,14Z,17Z)) + Glycerol 3-phosphate => PGP(18:2(9Z,12Z)/20:5(5Z,8Z,11Z,14Z,17Z)) + Cytidine monophosphate; catalyst: CDP-diacylglycerol--glycerol-3-phosphate 3-phosphatidyltransferase, mitochondrial
3. Linoleoyl-CoA + Glycerol 3-phosphate => Coenzyme A + LysoPA(18:2(9Z,12Z)/0:0); catalyst: Glycerol-3-phosphate acyltransferase (Gpam), glycerol-3-phosphate acyltransferase
4. LysoPA(18:2(9Z,12Z)/0:0) + Eicosapentaenoyl-CoA => Coenzyme A + PA(18:2(9Z,12Z)/20:5(5Z,8Z,11Z,14Z,17Z)); catalyst: 1-Acyl-sn-glycerol-3-phosphate acyltransferase epsilon

Proteins
Glycerol-3-phosphate dehydrogenase [NAD(+)], cytoplasmic (Gpd1, P13707); Glycerol-3-phosphate dehydrogenase [NAD(+)], cytoplasmic (Gpd1, Q5DTS5); 1-Acyl-sn-glycerol-3-phosphate acyltransferase epsilon (Agpat5, Q9D1E8); 1-acyl-sn-glycerol-3-phosphate acyltransferase epsilon (Agpat5, Q8CGN6); Phosphatidate cytidylyltransferase 2 (Cds2, Q99L43); Phosphatidate cytidylyltransferase 2 (Cds2, Q6NSU1); CDP-diacylglycerol--glycerol-3-phosphate 3-phosphatidyltransferase, mitochondrial (Pgs1, Q8BHF7); CDP-diacylglycerol--glycerol-3-phosphate 3-phosphatidyltransferase, mitochondrial (Pgs1, Q8R4R7); Phosphatidylglycerophosphatase and protein-tyrosine phosphatase 1 (Ptpmt1, Q66GT5); Phosphatidylglycerophosphatase and protein-tyrosine phosphatase 1 (Ptpmt1, Q9D622); Glycerol-3-phosphate acyltransferase; Cardiolipin synthase

Genes in the diagram
Gpam, Crls1

Metabolites
CDP-DG(18:2(9Z,12Z)/20:5(5Z,8Z,11Z,14Z,17Z)); Coenzyme A; Cytidine monophosphate; Cytidine triphosphate; Dihydroxyacetone phosphate; Eicosapentaenoyl-CoA; Glycerol 3-phosphate; Hydrogen Ion; Linoleoyl-CoA; LysoPA(18:2(9Z,12Z)/0:0); NAD; NADH; PA(18:2(9Z,12Z)/20:5(5Z,8Z,11Z,14Z,17Z)); PG(16:0/16:0); PGP(18:2(9Z,12Z)/20:5(5Z,8Z,11Z,14Z,17Z)); Phosphate; Pyrophosphate; Water

Summary
Cardiolipin (CL) is an important component of the inner mitochondrial membrane where it constitutes about 20% of the total lipid composition. It is essential for the optimal function of numerous enzymes that are involved in mitochondrial energy metabolism (Wikipedia). Cardiolipin biosynthesis occurs mainly in the mitochondria, but there also exists an alternative synthesis route for CDP-diacylglycerol that takes place in the endoplasmic reticulum. This second route may supplement this pathway. All membrane-localized enzymes are coloured dark green in the image. First, dihydroxyacetone phosphate (or glycerone phosphate) from glycolysis is used by the cytosolic enzyme glycerol-3-phosphate dehydrogenase [NAD(+)] to synthesize sn-glycerol 3-phosphate. Second, the mitochondrial outer membrane enzyme glycerol-3-phosphate acyltransferase esterifies an acyl-group to the sn-1 position of sn-glycerol 3-phosphate to form 1-acyl-sn-glycerol 3-phosphate (lysophosphatidic acid or LPA). Third, the enzyme 1-acyl-sn-glycerol-3-phosphate acyltransferase converts LPA into phosphatidic acid (PA or 1,2-diacyl-sn-glycerol 3-phosphate) by esterifying an acyl-group to the sn-2 position of the glycerol backbone. PA is then transferred to the inner mitochondrial membrane to continue cardiolipin synthesis. Fourth, magnesium-dependent phosphatidate cytidylyltransferase catalyzes the conversion of PA into CDP-diacylglycerol. Fifth, CDP-diacylglycerol--glycerol-3-phosphate 3-phosphatidyltransferase synthesizes phosphatidylglycerophosphate (PGP). Sixth, phosphatidylglycerophosphatase and protein-tyrosine phosphatase dephosphorylates PGP to form phosphatidylglycerol (PG). Last, cardiolipin synthase catalyzes the synthesis of cardiolipin by transferring a phosphatidyl group from a second CDP-diacylglycerol to PG. It requires a divalent metal cation cofactor.